KBase model GCF_000194135.1: genome-scale metabolic model of Hippea maritima DSM 10411

The model has 842 reactions, 855 metabolites and 464 genes. Metabolites by compartment: cytosol 803, extracellular space 52.
The model file names no subsystems; reactions are grouped by the subsystem or pathway that their identifiers have in BiGG, VMH, KEGG or MetaCyc, so a group may be only a fragment of its pathway.

Subsystems (reactions, genes):
- Reactions with no subsystem: 181, 145
- Exchange and demand reactions: 55, 0
- Glycerophospholipid metabolism: 44, 8
- Purine metabolism: 38, 27
- Transport: 37, 15
- Porphyrin and chlorophyll metabolism: 34, 19
- Pyrimidine metabolism: 26, 18
- Fatty acid biosynthesis: 21, 11
- Phenylalanine, tyrosine and tryptophan biosynthesis: 19, 16
- Arginine and proline metabolism: 18, 12
- Lipopolysaccharide biosynthesis: 18, 9
- Histidine metabolism: 15, 13
- Glycine, serine and threonine metabolism: 14, 10
- Glycolysis / Gluconeogenesis: 14, 17
- Folate biosynthesis: 13, 5
- Terpenoid backbone biosynthesis: 12, 7
- Pantothenate and CoA biosynthesis: 11, 9
- Alanine, aspartate and glutamate metabolism: 11, 12
- Fatty acid elongation: 11, 3
- Ubiquinone and other terpenoid-quinone biosynthesis: 11, 4
- Lipopolysaccharide Biosynthesis / Recycling: 10, 0
- Cysteine and methionine metabolism: 9, 8
- Riboflavin metabolism: 9, 4
- Nicotinate and nicotinamide metabolism: 9, 8
- Oxidative Phosphorylation: 8, 7
- Citrate cycle (TCA cycle): 8, 8
- Amino sugar and nucleotide sugar metabolism: 8, 7
- Valine, leucine and isoleucine biosynthesis: 8, 6
- Transport, Inner Membrane: 8, 18
- Valine, leucine and isoleucine degradation: 8, 6
- Peptidoglycan biosynthesis: 7, 4
- One carbon pool by folate: 6, 3
- Inorganic Ion Transport and Metabolism: 6, 8
- Lysine biosynthesis: 6, 3
- Glyoxylate and dicarboxylate metabolism: 6, 6
- Cofactor and Prosthetic Group Biosynthesis: 5, 4
- Streptomycin biosynthesis: 5, 6
- Vitamin B6 metabolism: 5, 4
- Thiamine metabolism: 5, 3
- Pyruvate metabolism: 5, 5
- Pentose phosphate pathway: 5, 6
- Propanoate metabolism: 5, 5
- beta-Alanine metabolism: 4, 5
- Methane metabolism: 3, 3
- Fructose and mannose metabolism: 3, 2
- Nitrogen metabolism: 3, 1
- Fatty Acid Degradation: 3, 3
- Galactose metabolism: 3, 3
- D-Glutamine and D-glutamate metabolism: 3, 3
- Biotin metabolism: 3, 4
- Alternate Carbon Metabolism: 3, 1
- Fatty Acid Metabolism: 3, 0
- Cysteine Metabolism: 2, 4
- Inositol phosphate metabolism: 2, 1
- Carbon fixation in photosynthetic organisms: 2, 3
- superpathway of chorismate metabolism: 2, 1
- Lysine degradation: 2, 1
- Butanoate metabolism: 2, 4
- Citric Acid Cycle: 2, 2
- Lipid A-core biosynthesis (E. coli K-12): 2, 2
- Glutathione metabolism: 2, 2
- D-Alanine metabolism: 2, 1
- aerobic respiration I (cytochrome c): 2, 3
- long-chain fatty acid activation: 2, 3
- Glycerolipid metabolism: 2, 2
- superpathway of (Kdo)2-lipid A biosynthesis: 1, 1
- (aminomethyl)phosphonate degradation: 1, 1
- Transport, Vacuolar: 1, 0
- Purine and Pyrimidine Biosynthesis: 1, 2
- Naphthalene degradation: 1, 1
- superpathway of phospholipid biosynthesis I (bacteria): 1, 2
- Peptidoglycan Metabolism: 1, 1
- Pentose and glucuronate interconversions: 1, 1
- Polyketide sugar unit biosynthesis: 1, 1
- Oxidoreduction of electron transfer metabolites: 1, 8
- rubber biosynthesis: 1, 1
- ATP biosynthesis: 1, 4
- enterobacterial common antigen biosynthesis: 1, 1
- Carbon fixation pathways in prokaryotes: 1, 2
- Channel-type facilitator: 1, 2
- Nucleotide Metabolism: 1, 1
- superpathway of histidine, purine, and pyrimidine biosynthesis: 1, 2
- Transport, Outer Membrane Porin: 1, 3
- sedoheptulose bisphosphate bypass: 1, 1
- Fatty acid activation: 1, 3
- Phenylalanine metabolism: 1, 1
- L-isoleucine degradation I: 1, 0
- L-leucine degradation I: 1, 0
- Transport, extracellular: 1, 0
- Sulfur metabolism: 1, 0
- Valine, leucine, and isoleucine metabolism: 1, 0
- superpathway of purine nucleotides de novo biosynthesis II: 1, 0
- Toluene degradation: 1, 0
- L-lysine biosynthesis I: 1, 0
- Teichoic acid biosynthesis: 1, 0
- Threonine and Lysine Metabolism: 1, 0

Biomass reaction GramNegativeBiomass auto biomass: 35.5403 H2O + 40.1102 ATP + 0.00309647 NAD + 0.00309647 NADP + 0.00309647 CoA + 0.00309647 FAD + 0.00309647 Pyridoxal phosphate + 0.00309647 S-Adenosyl-L-methionine + 0.219088 L-Glutamate + 0.00309647 Heme + 0.00309647 Mn2+ + 0.50987 Glycine + 0.00309647 Zn2+ + 0.427934 L-Alanine + 0.135407 GTP + 0.285438 L-Lysine + 0.200831 L-Aspartate + 0.00309647 GSH + 0.00309647 Sulfate + 0.246697 L-Arginine + 0.0841036 CTP + 0.219088 L-Glutamine + 0.179456 L-Serine + 0.00309647 TPP + 0.00309647 Cu2+ + 0.127801 L-Methionine + 0.0908319 UTP + 0.00309647 Ca2+ + 0.0472019 L-Tryptophan + 0.154519 L-Phenylalanine + 0.120677 L-Tyrosine + 0.0761465 L-Cysteine + 0.00309647 Tetrahydrofolate + 0.00309647 Cl- + 0.375389 L-Leucine + 0.0200284 dATP + 0.00309647 Putrescine + 0.0792636 L-Histidine + 0.184355 L-Proline + 0.200831 L-Asparagine + 0.00309647 Co2+ + 0.352233 L-Valine + 0.211073 L-Threonine + 0.00309647 Calomide + 0.00309647 10-Formyltetrahydrofolate + 0.00309647 K+ + 0.00309647 Riboflavin + 0.0120171 dGTP + 0.00309647 Mg + 0.00309647 Spermidine + 0.241799 L-Isoleucine + 0.00309647 5-Methyltetrahydrofolate + 0.0120171 dCTP + 0.0200284 TTP + 0.00309647 Siroheme + 0.0250106 Bactoprenyl diphosphate + 0.00309647 Fe2+ + 0.00309647 fe3 + 0.00309647 ACP + 0.00309647 2-Demethylmenaquinone 8 + 0.0250106 core oligosaccharide lipid A + 0.00309647 Menaquinone 8 + 0.010648 phosphatidylethanolamine dioctadecanoyl + 0.010648 Phosphatidylglycerol dioctadecanoyl + 0.00309647 Ubiquinone-8 + 0.0250106 Peptidoglycan polymer (n subunits) + 0.010648 Diisoheptadecanoylphosphatidylethanolamine + 0.010648 Dianteisoheptadecanoylphosphatidylethanolamine + 0.010648 Diisoheptadecanoylphosphatidylglycerol + 0.010648 Dianteisoheptadecanoylphosphatidylglycerol + 0.010648 Stearoylcardiolipin (B. subtilis) + 0.010648 Isoheptadecanoylcardiolipin (B. subtilis) + 0.010648 Anteisoheptadecanoylcardiolipin (B. subtilis) + Protein biosynthesis + DNA replication + RNA transcription => 40 ADP + 39.9969 Phosphate + 0.484609 PPi + 40 H+ + 0.00309647 Dimethylbenzimidazole + 0.00309647 Cobinamide + Biomass + 0.00309647 apo-ACP + 0.0250106 Peptidoglycan polymer (n-1 subunits)